Cysteine and methionine metabolism in an organism or community that the file does not name
Subsystem of Shewanella_SEED_model (YongNie-PKU/GSMM-models), a genome-scale metabolic model of an organism or community that the file does not name. It holds 20 reactions and 19 genes.
The model file names no subsystems; reactions are grouped by the subsystem or pathway that their identifiers have in BiGG, VMH, KEGG or MetaCyc, so a group may be only a fragment of its pathway.

1. acetyl CoA L serine O acetyltransferase (rxn00423_c0), EC 2.3.1.30
   Acetyl-CoA + L-Serine → CoA + O-Acetyl-L-serine  (cytosol_0)
   Genes: ABI38811.1

2. O3 acetyl L serine hydrogen sulfide 2 amino 2 carboxyethyltransferase (rxn00649_c0), EC 2.5.1.47, 2.5.1.65
   H2S + O-Acetyl-L-serine → Acetate + L-Cysteine  (cytosol_0)
   Genes: ABI38578.1 or ABI40082.1

3. O-Acetyl-L-homoserine succinate-lyase (adding cysteine) (rxn02302_c0), EC 2.5.1.48
   L-Cysteine + O-Acetyl-L-homoserine ⇌ Acetate + H+ + Cystathionine  (cytosol_0)
   Genes: ABI40505.1

4. L Cysteine hydrogen sulfide lyase deaminating pyruvate forming (rxn00566_c0), EC 4.1.99.1, 4.4.1.1, 4.4.1.28
   H2O + L-Cysteine → NH3 + Pyruvate + H+ + H2S  (cytosol_0)
   Genes: ABI39277.1

5. 3-Mercaptopyruvate:cyanide sulfurtransferase (rxn02229_c0), EC 2.8.1.2
   Sulfite + Mercaptopyruvate ⇌ Pyruvate + H2S2O3  (cytosol_0)
   Genes: ABI39430.1

6. 3-sulfolactate bisulfite-lyase (rxn07449_c0), EC 4.4.1.24
   3-Sulfolactate ⇌ Pyruvate + Sulfite  (cytosol_0)
   Genes: ABI39180.1

7. O acetyl L homoserine acetate lyase L homocysteine forming (rxn06078_c0)
   H2S2O3 + O-Acetyl-L-homoserine + trdrd → Acetate + H+ + Sulfite + Homocysteine + trdox  (cytosol_0)
   Genes: ABI38008.1

8. 5 Methyltetrahydropteroyltri L glutamate L homocysteine S methyltransferase (rxn03052_c0), EC 2.1.1.14
   Homocysteine + 5-Methyltetrahydropteroyltri-L-glutamate ⇌ L-Methionine + Tetrahydropteroyltri-L-glutamate  (cytosol_0)
   Genes: ABI40366.1

9. ATP L methionine S adenosyltransferase (rxn00126_c0), EC 2.5.1.6
   H2O + ATP + L-Methionine → Phosphate + PPi + S-Adenosyl-L-methionine + H+  (cytosol_0)
   Genes: ABI37852.1

10. S adenosyl L methionine carboxy lyase 5 deoxy 5 adenosyl3 aminopropylmethylsulfonium forming (rxn00127_c0), EC 4.1.1.50
   S-Adenosyl-L-methionine + H+ → CO2 + S-Adenosylmethioninamine  (cytosol_0)
   Genes: ABI38636.1

11. S-Adenosylmethioninamine:putrescine 3-aminopropyltransferase (rxn01406_c0), EC 2.5.1.16
   Putrescine + S-Adenosylmethioninamine → H+ + 5-Methylthioadenosine + Spermidine  (cytosol_0)
   Genes: ABI40183.1

12. Methylthioadenosine methylthioribohydrolase (rxn01021_c0), EC 3.2.2.16, 3.2.2.9
   H2O + 5-Methylthioadenosine ⇌ Adenine + 5-Methylthio-D-ribose  (cytosol_0)
   Genes: ABI39945.1 and ABI39945.1

13. S methyl 5 thioadenosine phosphate S methyl 5 thio alpha D ribosyl transferase (rxn01022_c0), EC 2.4.2.28
   Phosphate + 5-Methylthioadenosine ⇌ Adenine + methylthioribose-1-phosphate  (cytosol_0)
   Genes: ABI40353.1

14. S-Adenosyl-L-homocysteine homocysteinylribohydrolase (rxn00143_c0), EC 3.2.2.9
   H2O + S-Adenosyl-homocysteine ⇌ Adenine + S-Ribosylhomocysteine  (cytosol_0)
   Genes: ABI39945.1 and ABI39945.1

15. 5-Methyltetrahydrofolate:L-homocysteine S-methyltransferase (rxn00693_c0), EC 2.1.1.13
   Homocysteine + 5-Methyltetrahydrofolate ⇌ L-Methionine + Tetrahydrofolate  (cytosol_0)
   Genes: ABI37918.1

16. S-Adenosyl-L-homocysteine hydrolase (rxn00141_c0), EC 3.3.1.1
   H2O + S-Adenosyl-homocysteine ⇌ Homocysteine + Adenosine  (cytosol_0)
   Genes: ABI38921.1 or ABI38233.1 or ABI40429.1

17. O4 succinyl L homoserine hydrogen sulfide S 3 amino 3 carboxypropyltransferase (rxn05957_c0), EC 2.5.1.-, 2.5.1.48
   H2S + O-Succinyl-L-homoserine → Succinate + Homocysteine  (cytosol_0)
   Genes: ABI38008.1

18. O acetyl L homoserine hydrogen sulfide S 3 amino 3 carboxypropyltransferase (rxn00952_c0), EC 2.5.1.49, 4.2.99.10
   H2S + O-Acetyl-L-homoserine → Acetate + Homocysteine  (cytosol_0)
   Genes: ABI38008.1

19. Succinyl-CoA:L-homoserine O-succinyltransferase (rxn01304_c0), EC 2.3.1.46
   Succinyl-CoA + L-Homoserine → CoA + O-Succinyl-L-homoserine  (cytosol_0)
   Genes: ABI39669.1

20. O Succinyl L homoserine succinate lyase deaminating 2 oxobutanoate forming (rxn00740_c0), EC 2.5.1.48, 4.3.1.-
   H2O + O-Succinyl-L-homoserine → NH3 + Succinate + H+ + 2-Oxobutyrate  (cytosol_0)
   Genes: ABI40505.1